KBase model GCF_000011905.1: Streptomycin biosynthesis
Organism: Dehalococcoides mccartyi 195
4 reactions and 1 gene.
The model file names no subsystems; reactions are grouped by the subsystem or pathway that their identifiers have in BiGG, VMH, KEGG or MetaCyc, so a group may be only a fragment of its pathway.

1. dTTP:alpha-D-glucose-1-phosphate thymidylyltransferase (rxn01675_c0), EC 2.7.7.24
   Glucose-1-phosphate + TTP ⇌ PPi + dTDPglucose  (cytosol)
   Genes: glmU
   KEGG R02328

2. dTDPglucose 4,6-hydro-lyase (rxn01997_c0), EC 4.2.1.46
   dTDPglucose → H2O + dTDP-4-oxo-6-deoxy-D-glucose  (cytosol)
   KEGG R06513

3. dTDP-4-dehydro-6-deoxy-D-glucose 3,5-epimerase (rxn02000_c0), EC 5.1.3.13
   dTDP-4-oxo-6-deoxy-D-glucose → dTDP-4-oxo-L-rhamnose  (cytosol)
   KEGG R06514

4. dTDP-6-deoxy-L-mannose:NADP+ 4-oxidoreductase (rxn02003_c0), EC 1.1.1.133
   NADPH + H+ + dTDP-4-oxo-L-rhamnose → NADP + dTDP-rhamnose  (cytosol)
   KEGG R02777